One subsystem of SRR9275015.asm1 (Gibbons-Lab/2021_microbiome_course_data), a genome-scale metabolic model of an organism or community that the file does not name: 3 reactions and 3 genes.
The model file names no subsystems; reactions are grouped by the subsystem or pathway that their identifiers have in BiGG, VMH, KEGG or MetaCyc, so a group may be only a fragment of its pathway.

- L-Glutamate + N-Acetyl-L-2-amino-6-oxopimelate <-> 2-Oxoglutarate + N6-Acetyl-LL-2,6-diaminoheptanedioate in the cytosol. E N-acetyl-L,L-diaminopimelate aminotransferase (EC 2.6.1.-), encoded by k141_59_84.
- H2O + N6-Acetyl-LL-2,6-diaminoheptanedioate <-> LL-2,6-Diaminoheptanedioate + Acetate in the cytosol. N-acetyl-L,L-diaminopimelate deacetylase (EC 3.5.1.47), encoded by k141_33_10.
- 2,3-Dihydrodipicolinate + H+ + NADH -> NAD+ + 2,3,4,5-Tetrahydrodipicolinate in the cytosol. Dihydrodipicolinate reductase (NADH) reversible (EC 1.3.1.26), encoded by k141_41_38.

Genes: k141_59_84, k141_33_10, k141_41_38

Subsystem: Lysine biosynthesis